Anaplerotic Reactions in an organism or community that the file does not name
Subsystem of M_tuberculosis_iNJ661m (ankueken/network_reduction_by_balanced_complexes), a genome-scale metabolic model of an organism or community that the file does not name. It holds 4 reactions.
The model file names no subsystems; reactions are grouped by the subsystem or pathway that their identifiers have in BiGG, VMH, KEGG or MetaCyc, so a group may be only a fragment of its pathway.

- Isocitrate => Glyoxylate + Succinate in the cytosol. Isocitrate lyase (EC 4.1.3.1), no gene assigned.
- Acetyl-CoA + Glyoxylate + H2O => CoA + H+ + L-Malate in the cytosol. Malate synthase (EC 2.3.3.9), no gene assigned.
- L-Malate + NAD+ => CO2 + NADH + Pyruvate in the cytosol. Malic enzyme (NAD) (EC 1.1.1.38, 1.1.1.39), no gene assigned.
- H2O + Diphosphate => H+ + 2 Phosphate in the cytosol. Inorganic diphosphatase (EC 3.6.1.1), no gene assigned.